Organism: Saccharomyces cerevisiae S288C
Source: YMDB

## Reactions of these enzymes among the pathway's metabolites
1. PA(14:1(9Z)/14:1(9Z)) + Hydrogen Ion + Cytidine triphosphate => Pyrophosphate + CDP-DG(14:1(9Z)/14:1(9Z)); enzyme: Phosphatidate cytidylyltransferase (CDS1), Phosphatidate cytidylyltransferase, mitochondrial (TAM41)
2. CDP-DG(14:1(9Z)/14:1(9Z)) + Glycerol 3-phosphate => PGP(16:0/16:0) + Hydrogen Ion + Cytidine monophosphate; enzyme: CDP-diacylglycerol--glycerol-3-phosphate 3-phosphatidyltransferase (PGS1)
3. PGP(16:0/16:0) + water => phosphate + PG(16:0/16:0); enzyme: Phosphatidylglycerophosphatase GEP4, mitochondrial (GEP4)
4. PG(16:0/16:0) + CDP-DG(18:1(9Z)/24:0) => Cytidine monophosphate + Hydrogen Ion + CL(14:1(9Z)/14:1(9Z)/18:1(9Z)/24:0); enzyme: Cardiolipin synthase (CRD1)
5. CL(14:1(9Z)/14:1(9Z)/18:1(9Z)/24:0) => 1-MLCL(0:0/16:0/16:0/16:0); enzyme: Cld1p (N1P9W4)
6. 2-MLCL(16:0/16:0/16:0/0:0) => CL(14:1(9Z)/14:1(9Z)/18:1(9Z)/24:0); enzyme: Taz1p (N1NWI7)

## Proteins
Probable 1-acyl-sn-glycerol-3-phosphate acyltransferase (SLC1, YDL052C, P33333); Glycerol-3-phosphate O-acyltransferase 1 (GPT1, YBL011W, P32784); Glycerol-3-phosphate O-acyltransferase 2 (GPT2, YKR067W, P36148); Lysophospholipid acyltransferase (ALE1, YOR175C, Q08548); CDP-diacylglycerol--glycerol-3-phosphate 3-phosphatidyltransferase (PGS1, YCL004W, P25578); Phosphatidate cytidylyltransferase (CDS1, YBR029C, P38221); Cardiolipin synthase (CRD1, YDL142C, Q07560); Lipase 5 (TGL5, YOR081C, Q12043); Lipase 4 (TGL4, YKR089C, P36165); Phosphatidylglycerophosphatase GEP4, mitochondrial (GEP4, YHR100C, P38812); Taz1p (N1NWI7); Cld1p (N1P9W4); Mitochondrial distribution and morphology protein 35 (MDM35, YKL053C-A, O60200); Mitochondrial distribution and morphology protein 10 (MDM10, YAL010C, P18409); Maintenance of mitochondrial morphology protein 1 (MMM1, YLL006W, P41800); Mitochondrial distribution and morphology protein 34 (MDM34, YGL219C, P53083); Phosphatidate cytidylyltransferase, mitochondrial (TAM41, YGR046W, P53230); Protein UPS1, mitochondrial (UPS1, YLR193C, Q05776); Lysophosphatidic acid:oleoyl-CoA acyltransferase 1 (LOA1, YPR139C, Q06508); Mitochondrial distribution and morphology protein 12 (MDM12, YOL009C, Q92328)

## Metabolites
Coenzyme A; Glycerol 3-phosphate; Pyrophosphate; LPA(16:0/0:0); Cytidine triphosphate; Palmityl-CoA; Dihydroxyacetone phosphate; Cytidine monophosphate; NADPH; NADP; hexadec-2-enoyl-CoA; palmitoyl-CoA; hydron; water; phosphate; PA(16:0/16:1(9Z)); CL(14:1(9Z)/14:1(9Z)/18:1(9Z)/24:0); 1-MLCL(0:0/16:0/16:0/16:0); 2-MLCL(16:0/16:0/16:0/0:0); CDP-DG(14:1(9Z)/14:1(9Z)); CDP-DG(18:1(9Z)/24:0); PA(14:1(9Z)/14:1(9Z)); PGP(16:0/16:0); PG(16:0/16:0); Glycerone phosphate

Pathway: Cardiolipin Biosynthesis CL(14:1(9Z)/14:1(9Z)/18:1(9Z)/24:0) (PW010677)